# Metabolic pathways - Caldilinea aerophila (part 8 of 8)
KEGG pathway cap01100
Organism: Caldilinea aerophila (Prokaryotes > Bacteria > Chloroflexota > Caldilinea)
Derived from the reference map by orthology, which does not show that the pathway is active here.

## Further reactions
  CDP-diacylglycerol <=> Phosphatidylglycerophosphate. CDP-diacylglycerol + sn-Glycerol 3-phosphate <=> CMP + Phosphatidylglycerophosphate (R01801, EC 2.7.8.5). Catalysed by CDP-diacylglycerol---glycerol-3-phosphate 3-phosphatidyltransferase: CLDAP_07560, CLDAP_11810, CLDAP_38980.
  D-Glucose 6-phosphate <=> D-Glucose. ATP + D-Glucose <=> ADP + D-Glucose 6-phosphate (R00299, EC 2.7.1.2). Catalysed by glucokinase: glk; glucokinase: CLDAP_29740, CLDAP_35960.
  D-Glucose 6-phosphate <=> D-Fructose 6-phosphate (R00771, EC 5.3.1.9). Catalysed by glucose-6-phosphate isomerase: pgi; glucose-6-phosphate isomerase, archaeal: pgiA.
  D-Glucose 6-phosphate <=> 1D-myo-Inositol 3-phosphate (R07324, EC 5.5.1.4). Catalysed by myo-inositol-1-phosphate synthase: CLDAP_25870.
  Lactosylceramide <=> Glucosylceramide. Lactosylceramide + H2O <=> Glucosylceramide + D-Galactose (R03355, EC 3.2.1.23). Catalysed by beta-galactosidase: CLDAP_07740.
  Lactosylceramide sulfate <=> Gangliotriaosylceramide-II3 sulfate. Gangliotriaosylceramide-II3 sulfate + H2O <=> Lactosylceramide sulfate + N-Acetyl-D-galactosamine (R12963, EC 3.2.1.52). Catalysed by hexosaminidase: CLDAP_07510, CLDAP_29330.
  Glutathione <=> Cys-Gly. Glutathione + H2O <=> Cys-Gly + L-Glutamate (R00494, EC 3.4.19.13). Catalysed by gamma-glutamyltranspeptidase / glutathione hydrolase: CLDAP_27540.
  Cys-Gly <=> Glycine + L-Cysteine. Cys-Gly + H2O <=> L-Cysteine + Glycine (R00899, EC 3.4.11.1). Catalysed by leucyl aminopeptidase: pepA (CLDAP_34720).
  Glutathione <=> (5-L-Glutamyl)-L-amino acid. Glutathione + L-Amino acid <=> Cys-Gly + (5-L-Glutamyl)-L-amino acid (R01262, EC 2.3.2.2). Catalysed by gamma-glutamyltranspeptidase / glutathione hydrolase: CLDAP_27540.
  R-S-Glutathione <=> R-S-Cysteinylglycine. R-S-Glutathione + H2O <=> R-S-Cysteinylglycine + L-Glutamate (R03916, EC 2.3.2.2). Catalysed by gamma-glutamyltranspeptidase / glutathione hydrolase: CLDAP_27540.
  R-S-Cysteinylglycine <=> S-Substituted L-cysteine. R-S-Cysteinylglycine + H2O <=> S-Substituted L-cysteine + Glycine (R04951, EC 3.4.11.1). Catalysed by leucyl aminopeptidase: pepA.
  L-Fucose <=> L-Fuculose (R03163, EC 5.3.1.25, 5.3.1.3). Catalysed by L-fucose/D-arabinose isomerase: fucI (CLDAP_22400).
  4-Hydroxy-2-oxoglutarate <=> Glyoxylate. 4-Hydroxy-2-oxoglutarate <=> Pyruvate + Glyoxylate (R00470, EC 4.1.3.42). Catalysed by 2-dehydro-3-deoxyphosphogluconate aldolase / (4S)-4-hydroxy-2-oxoglutarate aldolase: CLDAP_40630.
  L-Asparagine <=> L-Aspartate. L-Asparagine + H2O <=> L-Aspartate + Ammonia (R00485, EC 3.5.1.1). Catalysed by L-asparaginase / beta-aspartyl-peptidase: CLDAP_39180.
  Formamide <=> Ammonia. Formamide + H2O <=> Formate + Ammonia (R00524, EC 3.5.1.49). Catalysed by formamidase: CLDAP_31640.
  L-Asparagine <=> L-Aspartate. ATP + L-Aspartate + L-Glutamine + H2O <=> AMP + Diphosphate + L-Asparagine + L-Glutamate (R00578, EC 6.3.5.4). Catalysed by asparagine synthase (glutamine-hydrolysing): CLDAP_27820.
  ITP <=> IMP. ITP + H2O <=> IMP + Diphosphate (R00720, EC 3.6.1.66). Catalysed by XTP/dITP diphosphohydrolase: CLDAP_08330.
  ITP <=> IDP. ATP + IDP <=> ADP + ITP (R00722, EC 2.7.4.6). Catalysed by nucleoside-diphosphate kinase: ndk.
  Ethanol <=> Acetaldehyde. Ethanol + NADP+ <=> Acetaldehyde + NADPH + H+ (R00746, EC 1.1.1.2). Catalysed by alcohol dehydrogenase (NADP+): CLDAP_17920.
  Ethanol <=> Acetaldehyde. Ethanol + NAD+ <=> Acetaldehyde + NADH + H+ (R00754, EC 1.1.1.1). Catalysed by S-(hydroxymethyl)glutathione dehydrogenase / alcohol dehydrogenase: CLDAP_13930; alcohol dehydrogenase, propanol-preferring: CLDAP_37300.
  D-Sorbitol <=> D-Fructose. D-Sorbitol + NAD+ <=> D-Fructose + NADH + H+ (R00875, EC 1.1.1.14). Catalysed by L-iditol 2-dehydrogenase: gutB, CLDAP_22900, CLDAP_26860, CLDAP_32320, CLDAP_32440.
  Dolichyl phosphate D-mannose <=> GDP-mannose + Dolichyl phosphate. GDP-mannose + Dolichyl phosphate <=> GDP + Dolichyl phosphate D-mannose (R01009, EC 2.4.1.83). Catalysed by dolichol-phosphate mannosyltransferase: CLDAP_10920, CLDAP_11780, CLDAP_21460, CLDAP_23270, ppm1 (CLDAP_36200).
  D-Ribose <=> D-Ribose 5-phosphate. ATP + D-Ribose <=> ADP + D-Ribose 5-phosphate (R01051, EC 2.7.1.15). Catalysed by ribokinase: rbsK (CLDAP_01700).
  ADP-ribose <=> D-Ribose 5-phosphate. ADP-ribose + H2O <=> AMP + D-Ribose 5-phosphate (R01054, EC 3.6.1.13, 3.6.1.-). Catalysed by ADP-ribose diphosphatase: nudF (CLDAP_04780).
  Butanal <=> Butanoyl-CoA. Butanal + CoA + NAD+ <=> Butanoyl-CoA + NADH + H+ (R01172, EC 1.2.1.10). Catalysed by acetaldehyde dehydrogenase: CLDAP_40970.
  O-Acetyl-L-homoserine <=> L-Homocysteine. O-Acetyl-L-homoserine + Hydrogen sulfide <=> L-Homocysteine + Acetate (R01287, EC 2.5.1.49). Catalysed by O-acetylhomoserine (thiol)-lyase: CLDAP_17180.
  2-Oxosuccinamate <=> Oxaloacetate. 2-Oxosuccinamate + H2O <=> Oxaloacetate + Ammonia (R00348, EC 3.5.1.3). Catalysed by omega-amidase: CLDAP_29300.
  Acyl-[acyl-carrier protein] <=> trans-2,3-Dehydroacyl-[acyl-carrier protein]. Acyl-[acyl-carrier protein] + NADP+ <=> trans-2,3-Dehydroacyl-[acyl-carrier protein] + NADPH + H+ (R01404, EC 1.3.1.10, 1.3.1.104). Catalysed by enoyl-[acyl-carrier protein] reductase I: fabI; enoyl-[acyl-carrier protein] reductase III: CLDAP_22810.
  2-Dehydro-3-deoxy-D-xylonate <=> 2,5-Dioxopentanoate. 2-Dehydro-3-deoxy-D-xylonate <=> 2,5-Dioxopentanoate + H2O (R09186, EC 4.2.1.141). Catalysed by 2-dehydro-3-deoxy-D-arabinonate dehydratase: CLDAP_15110.
  Cob(I)alamin <=> Cobamide coenzyme. ATP + Cob(I)alamin <=> Triphosphate + Cobamide coenzyme (R01492, EC 2.5.1.17). Catalysed by cob(I)alamin adenosyltransferase: CLDAP_33530; cob(I)alamin adenosyltransferase: cobO.
  Deoxycytidine <=> dCMP. dCMP + H2O <=> Deoxycytidine + Orthophosphate (R01664, EC 3.1.3.5). Catalysed by 5'-nucleotidase: CLDAP_34850; 5'/3'-nucleotidase: surE.
  Pyridoxal <=> Pyridoxamine. Pyridoxamine + H2O + Oxygen <=> Pyridoxal + Ammonia + Hydrogen peroxide (R01710, EC 1.4.3.5). Catalysed by pyridoxamine 5'-phosphate oxidase: pdxH.
  Pyridoxal <=> Pyridoxine. Pyridoxine + Oxygen <=> Pyridoxal + Hydrogen peroxide (R01711, EC 1.4.3.5). Catalysed by pyridoxamine 5'-phosphate oxidase: pdxH.
  (R)-S-Lactoylglutathione <=> (R)-Lactate. (R)-S-Lactoylglutathione + H2O <=> Glutathione + (R)-Lactate (R01736, EC 3.1.2.6). Catalysed by hydroxyacylglutathione hydrolase: CLDAP_12390, CLDAP_19440.
  O-Acetyl-L-homoserine <=> L-Homoserine. Acetyl-CoA + L-Homoserine <=> CoA + O-Acetyl-L-homoserine (R01776, EC 2.3.1.31). Catalysed by homoserine O-acetyltransferase/O-succinyltransferase: metX.
  O-Acetyl-L-homoserine <=> L-Homocysteine. O-Acetyl-L-homoserine + Thiosulfate + Thioredoxin + H+ <=> L-Homocysteine + Sulfite + Thioredoxin disulfide + Acetate (R02026). Catalysed by cystathionine gamma-synthase: metB, metC; O-acetylhomoserine (thiol)-lyase: CLDAP_17180.
  D-Mannitol 1-phosphate <=> D-Fructose 6-phosphate. D-Mannitol 1-phosphate + NAD+ <=> D-Fructose 6-phosphate + NADH + H+ (R00758, EC 1.1.1.17). Catalysed by mannitol-1-phosphate 5-dehydrogenase: mtlD (CLDAP_32200).
  Nicotinamide-beta-riboside <=> Nicotinamide. Nicotinamide-beta-riboside + Orthophosphate <=> Nicotinamide + alpha-D-Ribose 1-phosphate (R02294, EC 2.4.2.1). Catalysed by purine-nucleoside phosphorylase: punA.
  Nicotinamide-beta-riboside <=> Nicotinamide D-ribonucleotide. Nicotinamide D-ribonucleotide + H2O <=> Nicotinamide-beta-riboside + Orthophosphate (R02323, EC 3.1.3.5). Catalysed by 5'-nucleotidase: CLDAP_34850; 5'/3'-nucleotidase: surE.
  Nicotinamide D-ribonucleotide <=> NAD+. NAD+ + H2O <=> AMP + Nicotinamide D-ribonucleotide (R00103, EC 3.6.1.22). Catalysed by NAD+ diphosphatase: nudC.
  Nicotinamide D-ribonucleotide <=> NAD+. ATP + Nicotinamide D-ribonucleotide <=> Diphosphate + NAD+ (R00137, EC 2.7.7.18). Catalysed by nicotinate-nucleotide adenylyltransferase: nadD.
  Nicotinamide D-ribonucleotide <=> Nicotinate D-ribonucleotide. Nicotinamide D-ribonucleotide + H2O <=> Nicotinate D-ribonucleotide + Ammonia (R02322, EC 3.5.1.42). Catalysed by nicotinamide-nucleotide amidase: CLDAP_03630.
  L-Rhamnose <=> L-Rhamnulose (R02437, EC 5.3.1.14). Catalysed by L-rhamnose isomerase / sugar isomerase: rhaI (CLDAP_40140).
  L-Rhamnulose <=> L-Rhamnulose 1-phosphate. ATP + L-Rhamnulose <=> ADP + L-Rhamnulose 1-phosphate (R03014, EC 2.7.1.5). Catalysed by rhamnulokinase: rhaB.
  L-Rhamnonate <=> 2-Dehydro-3-deoxy-L-rhamnonate. L-Rhamnonate <=> 2-Dehydro-3-deoxy-L-rhamnonate + H2O (R03774, EC 4.2.1.90). Catalysed by L-rhamnonate dehydratase: CLDAP_16520.
  Deoxycytidine <=> Deoxyuridine. Deoxycytidine + H2O <=> Deoxyuridine + Ammonia (R02485, EC 3.5.4.5). Catalysed by cytidine deaminase: cdd.
  Deoxyuridine <=> dUMP. ATP + Deoxyuridine <=> ADP + dUMP (R02099, EC 2.7.1.21). Catalysed by thymidine kinase: tdk.
  Deoxyuridine <=> dUMP. dUMP + H2O <=> Deoxyuridine + Orthophosphate (R02102, EC 3.1.3.5). Catalysed by 5'-nucleotidase: CLDAP_34850; 5'/3'-nucleotidase: surE.
  Deoxyuridine <=> Uracil. Deoxyuridine + Orthophosphate <=> Uracil + 2-Deoxy-D-ribose 1-phosphate (R02484, EC 2.4.2.2, 2.4.2.1). Catalysed by pyrimidine-nucleoside phosphorylase: pdp; purine-nucleoside phosphorylase: punA.
  (R)-S-Lactoylglutathione <=> Methylglyoxal. (R)-S-Lactoylglutathione <=> Glutathione + Methylglyoxal (R02530, EC 4.4.1.5). Catalysed by lactoylglutathione lyase: CLDAP_35170.
  beta-D-Fructose 6-phosphate <=> alpha-D-Glucose 6-phosphate. alpha-D-Glucose 6-phosphate <=> beta-D-Fructose 6-phosphate (R02740, EC 5.3.1.9). Catalysed by glucose-6-phosphate isomerase: pgi; glucose-6-phosphate isomerase, archaeal: pgiA.
  2-Deoxy-D-ribose 5-phosphate <=> D-Glyceraldehyde 3-phosphate. 2-Deoxy-D-ribose 5-phosphate <=> D-Glyceraldehyde 3-phosphate + Acetaldehyde (R01066, EC 4.1.2.4). Catalysed by deoxyribose-phosphate aldolase: deoC (CLDAP_32610).
  2-Deoxy-D-ribose 5-phosphate <=> Deoxyribose. 2-Deoxy-D-ribose 5-phosphate + ADP <=> Deoxyribose + ATP (R02750, EC 2.7.1.15). Catalysed by ribokinase: rbsK.
  3-Oxoacyl-[acyl-carrier protein] <=> (3R)-3-Hydroxyacyl-[acyl-carrier protein]. (3R)-3-Hydroxyacyl-[acyl-carrier protein] + NADP+ <=> 3-Oxoacyl-[acyl-carrier protein] + NADPH + H+ (R02767, EC 1.1.1.100). Catalysed by 3-oxoacyl-[acyl-carrier protein] reductase: CLDAP_01670, fabG.
  UDP-N-acetylmuramoyl-L-alanine <=> UDP-N-acetylmuramoyl-L-alanyl-D-glutamate. ATP + UDP-N-acetylmuramoyl-L-alanine + D-Glutamate <=> ADP + Orthophosphate + UDP-N-acetylmuramoyl-L-alanyl-D-glutamate (R02783, EC 6.3.2.9). Catalysed by UDP-N-acetylmuramoylalanine--D-glutamate ligase: murD (CLDAP_38120).
  UDP-N-acetylmuramoyl-L-alanyl-gamma-D-glutamyl-L-lysine <=> UDPMurNAc(oyl-L-Ala-D-gamma-Glu-L-Lys-D-Ala-D-Ala). ATP + UDP-N-acetylmuramoyl-L-alanyl-gamma-D-glutamyl-L-lysine + D-Alanyl-D-alanine <=> ADP + Orthophosphate + UDPMurNAc(oyl-L-Ala-D-gamma-Glu-L-Lys-D-Ala-D-Ala) (R04573, EC 6.3.2.10). Catalysed by UDP-N-acetylmuramoyl-tripeptide--D-alanyl-D-alanine ligase: murF.
  UDPMurNAc(oyl-L-Ala-D-gamma-Glu-L-Lys-D-Ala-D-Ala) <=> MurAc(oyl-L-Ala-D-gamma-Glu-L-Lys-D-Ala-D-Ala)-diphospho-undecaprenol. UDPMurNAc(oyl-L-Ala-D-gamma-Glu-L-Lys-D-Ala-D-Ala) + di-trans,poly-cis-Undecaprenyl phosphate <=> UMP + MurAc(oyl-L-Ala-D-gamma-Glu-L-Lys-D-Ala-D-Ala)-diphospho-undecaprenol (R05629, EC 2.7.8.13). Catalysed by phospho-N-acetylmuramoyl-pentapeptide-transferase: mraY.
  MurAc(oyl-L-Ala-D-gamma-Glu-L-Lys-D-Ala-D-Ala)-diphospho-undecaprenol <=> Undecaprenyl-diphospho-N-acetylmuramoyl-(N-acetylglucosamine)-L-alanyl-gamma-D-glutamyl-L-lysyl-D-alanyl-D-alanine. MurAc(oyl-L-Ala-D-gamma-Glu-L-Lys-D-Ala-D-Ala)-diphospho-undecaprenol + UDP-N-acetyl-alpha-D-glucosamine <=> Undecaprenyl-diphospho-N-acetylmuramoyl-(N-acetylglucosamine)-L-alanyl-gamma-D-glutamyl-L-lysyl-D-alanyl-D-alanine + UDP (R05662, EC 2.4.1.227). Catalysed by UDP-N-acetylglucosamine--N-acetylmuramyl-(pentapeptide) pyrophosphoryl-undecaprenol N-acetylglucosamine transferase: murG.
  XTP <=> Xanthosine 5'-phosphate. XTP + H2O <=> Xanthosine 5'-phosphate + Diphosphate (R02720, EC 3.6.1.66). Catalysed by XTP/dITP diphosphohydrolase: CLDAP_08330.
  Pantetheine <=> Pantetheine 4'-phosphate. ATP + Pantetheine <=> ADP + Pantetheine 4'-phosphate (R02971, EC 2.7.1.33). Catalysed by type II pantothenate kinase: CLDAP_35130.
  3-Mercaptolactate <=> Mercaptopyruvate. 3-Mercaptolactate + NAD+ <=> Mercaptopyruvate + NADH + H+ (R03104, EC 1.1.1.27). Catalysed by L-lactate dehydrogenase: ldh.
  UDP-N-acetylmuramoyl-L-alanine <=> UDP-N-acetylmuramate. ATP + UDP-N-acetylmuramate + L-Alanine <=> ADP + Orthophosphate + UDP-N-acetylmuramoyl-L-alanine (R03193, EC 6.3.2.8). Catalysed by UDP-N-acetylmuramate--alanine ligase: murC (CLDAP_38070).
  O-Acetyl-L-homoserine <=> L-Cystathionine. O-Acetyl-L-homoserine + L-Cysteine <=> L-Cystathionine + Acetate (R03217, EC 2.5.1.48). Catalysed by cystathionine gamma-synthase: metB, metC.
  3-Hydroxyphenylacetate <=> 3,4-Dihydroxyphenylacetate. 3-Hydroxyphenylacetate + Oxygen + NADH + H+ <=> 3,4-Dihydroxyphenylacetate + NAD+ + H2O (R03299, EC 1.14.14.9). Catalysed by 4-hydroxyphenylacetate 3-monooxygenase: CLDAP_41000.
  3'-AMP <=> Adenosine. 3'-AMP + H2O <=> Adenosine + Orthophosphate (R01562, EC 3.1.3.6). Catalysed by 5'/3'-nucleotidase: surE.
  3'-UMP <=> Uridine. 3'-UMP + H2O <=> Uridine + Orthophosphate (R01877, EC 3.1.3.6). Catalysed by 5'/3'-nucleotidase: surE.
  Carbamate <=> Carbamoyl phosphate. ATP + Carbamate <=> ADP + Carbamoyl phosphate (R01395, EC 2.7.2.2, 6.3.5.5). Catalysed by carbamate kinase: CLDAP_19300; carbamoyl-phosphate synthase large subunit: carB; carbamoyl-phosphate synthase small subunit: carA.
  D-Allose 6-phosphate <=> D-Allulose 6-phosphate (R09030, EC 5.3.1.6). Catalysed by ribose 5-phosphate isomerase B: rpiB.
  L-Selenocysteine <=> L-Alanine + Hydrogen selenide. L-Selenocysteine + Reduced acceptor <=> Hydrogen selenide + L-Alanine + Acceptor (R03599, EC 4.4.1.16). Catalysed by cysteine desulfurase / selenocysteine lyase: CLDAP_20370.
  Hydrogen selenide <=> Selenophosphoric acid. ATP + Hydrogen selenide + H2O <=> AMP + Selenophosphoric acid + Orthophosphate (R03595, EC 2.7.9.3). Catalysed by selenide, water dikinase: selD (CLDAP_22620).
  Selenophosphoric acid <=> L-Selenocysteinyl-tRNA(Sec). L-Seryl-tRNA(Sec) + Selenophosphoric acid <=> L-Selenocysteinyl-tRNA(Sec) + Orthophosphate (R08219, EC 2.9.1.1). Catalysed by L-seryl-tRNA(Ser) seleniumtransferase: selA (CLDAP_05570).
  Glutaminyl-tRNA <=> L-Glutamine. ATP + L-Glutamine + tRNA(Gln) <=> AMP + Diphosphate + Glutaminyl-tRNA (R03652, EC 6.1.1.18). Catalysed by glutaminyl-tRNA synthetase: glnS (CLDAP_17390).
  Glutaminyl-tRNA <=> L-Glutamyl-tRNA(Gln). Glutaminyl-tRNA + L-Glutamate + Orthophosphate + ADP <=> L-Glutamyl-tRNA(Gln) + L-Glutamine + ATP + H2O (R03905, EC 6.3.5.7). Catalysed by aspartyl-tRNA(Asn)/glutamyl-tRNA(Gln) amidotransferase subunit A: gatA (CLDAP_11170); aspartyl-tRNA(Asn)/glutamyl-tRNA(Gln) amidotransferase subunit B: gatB (CLDAP_00910); aspartyl-tRNA(Asn)/glutamyl-tRNA(Gln) amidotransferase subunit C: gatC (CLDAP_11180).
  3'-CMP <=> Cytidine. 3'-CMP + H2O <=> Cytidine + Orthophosphate (R02370, EC 3.1.3.6). Catalysed by 5'/3'-nucleotidase: surE.
  3-Hydroxyisovaleryl-CoA <=> 3-Methylcrotonyl-CoA. 3-Hydroxyisovaleryl-CoA <=> 3-Methylcrotonyl-CoA + H2O (R04137, EC 4.2.1.17). Catalysed by enoyl-CoA hydratase: echA.
  2-Aminoethylphosphonate <=> Phosphonoacetaldehyde. 2-Aminoethylphosphonate + Pyruvate <=> Phosphonoacetaldehyde + L-Alanine (R04152, EC 2.6.1.37). Catalysed by 2-aminoethylphosphonate-pyruvate transaminase: phnW (CLDAP_13850).
  Globoside <=> alpha-D-Galactosyl-(1->4)-beta-D-galactosyl-(1->4)-beta-D-glucosyl-(1<->1)-ceramide. alpha-D-Galactosyl-(1->4)-beta-D-galactosyl-(1->4)-beta-D-glucosyl-(1<->1)-ceramide + N-Acetyl-D-galactosamine <=> Globoside + H2O (R04184, EC 3.2.1.52). Catalysed by hexosaminidase: CLDAP_07510, CLDAP_29330.
  alpha-D-Galactosyl-(1->4)-beta-D-galactosyl-(1->4)-beta-D-glucosyl-(1<->1)-ceramide <=> Lactosylceramide. alpha-D-Galactosyl-(1->4)-beta-D-galactosyl-(1->4)-beta-D-glucosyl-(1<->1)-ceramide + H2O <=> D-Galactose + Lactosylceramide (R03618, EC 3.2.1.22). Catalysed by alpha-galactosidase: CLDAP_08940, CLDAP_12840, melA; alpha-galactosidase: CLDAP_02770, CLDAP_02780.
  (2S,3S)-3-Hydroxy-2-methylbutanoyl-CoA <=> 2-Methylbut-2-enoyl-CoA. (2S,3S)-3-Hydroxy-2-methylbutanoyl-CoA <=> 2-Methylbut-2-enoyl-CoA + H2O (R04204, EC 4.2.1.17). Catalysed by enoyl-CoA hydratase: echA.
  2-Methylbut-2-enoyl-CoA <=> (S)-2-Methylbutanoyl-CoA. (S)-2-Methylbutanoyl-CoA + Acceptor <=> 2-Methylbut-2-enoyl-CoA + Reduced acceptor (R03172, EC 1.3.8.7). Catalysed by acyl-CoA dehydrogenase: fadE, CLDAP_29150, CLDAP_36730, CLDAP_39110.
  N-Acetyl-D-galactosaminyl-(N-acetylneuraminyl)-D-galactosyl-D-glucosylceramide <=> GM3. N-Acetyl-D-galactosaminyl-(N-acetylneuraminyl)-D-galactosyl-D-glucosylceramide + H2O <=> GM3 + N-Acetyl-D-galactosamine (R04586, EC 3.2.1.52). Catalysed by hexosaminidase: CLDAP_07510, CLDAP_29330.
  Phenylpropanoate <=> cis-3-(Carboxy-ethyl)-3,5-cyclo-hexadiene-1,2-diol. Phenylpropanoate + Oxygen + NADH + H+ <=> cis-3-(Carboxy-ethyl)-3,5-cyclo-hexadiene-1,2-diol + NAD+ (R06782, EC 1.14.12.19). Catalysed by 3-phenylpropionate/trans-cinnamate dioxygenase ferredoxin component: CLDAP_20390.
  5-Hydroxykynurenamine <=> 5-Hydroxykynurenine. 5-Hydroxykynurenamine + CO2 <=> 5-Hydroxykynurenine (R04909, EC 4.1.1.28). Catalysed by aromatic-L-amino-acid/L-tryptophan decarboxylase: CLDAP_30940.
  L-Selenocysteine <=> L-Selenocystathionine. O-Phosphorylhomoserine + L-Selenocysteine <=> L-Selenocystathionine + Orthophosphate (R04944, EC 2.5.1.48). Catalysed by cystathionine gamma-synthase: metB, metC.
  L-Selenocystathionine <=> Selenohomocysteine. L-Selenocystathionine + H2O <=> Selenohomocysteine + Ammonia + Pyruvate (R04941, EC 4.4.1.13). Catalysed by cysteine-S-conjugate beta-lyase: CLDAP_33750.
  Selenohomocysteine <=> L-Selenomethionine. Selenohomocysteine + 5-Methyltetrahydropteroyltri-L-glutamate <=> L-Selenomethionine + Tetrahydropteroyltri-L-glutamate (R09365, EC 2.1.1.13). Catalysed by 5-methyltetrahydrofolate--homocysteine methyltransferase: CLDAP_19760, CLDAP_19790; methionine synthase / methylenetetrahydrofolate reductase (NADH): CLDAP_35370.
  L-Selenomethionine <=> Methaneselenol. L-Selenomethionine + H2O <=> Methaneselenol + Ammonia + 2-Oxobutanoate (R04770, EC 4.4.1.11). Catalysed by methionine-gamma-lyase: CLDAP_28000.
  L-Selenomethionine <=> Selenomethionyl-tRNA(Met). ATP + L-Selenomethionine + tRNA(Met) <=> AMP + Diphosphate + Selenomethionyl-tRNA(Met) (R04773, EC 6.1.1.10). Catalysed by methionyl-tRNA synthetase: metG (CLDAP_07950).
  L-Selenocysteine <=> L-Selenocystathionine. O-Succinyl-L-homoserine + L-Selenocysteine <=> L-Selenocystathionine + Succinate (R04946, EC 2.5.1.48). Catalysed by cystathionine gamma-synthase: metB, metC.
  GA2 <=> Lactosylceramide. GA2 + H2O <=> Lactosylceramide + N-Acetyl-D-galactosamine (R03492, EC 3.2.1.52). Catalysed by hexosaminidase: CLDAP_07510, CLDAP_29330.
  Guanosine 3'-phosphate <=> Guanosine. Guanosine 3'-phosphate + H2O <=> Guanosine + Orthophosphate (R02148, EC 3.1.3.6). Catalysed by 5'/3'-nucleotidase: surE.
  trans-3-Chloroallyl aldehyde <=> trans-3-Chloro-2-propene-1-ol. trans-3-Chloro-2-propene-1-ol + NAD+ <=> trans-3-Chloroallyl aldehyde + NADH + H+ (R05233, EC 1.1.1.1). Catalysed by S-(hydroxymethyl)glutathione dehydrogenase / alcohol dehydrogenase: CLDAP_13930; alcohol dehydrogenase, propanol-preferring: CLDAP_37300.
  cis-3-Chloroallyl aldehyde <=> cis-3-Chloro-2-propene-1-ol. cis-3-Chloro-2-propene-1-ol + NAD+ <=> cis-3-Chloroallyl aldehyde + NADH + H+ (R05234, EC 1.1.1.1). Catalysed by S-(hydroxymethyl)glutathione dehydrogenase / alcohol dehydrogenase: CLDAP_13930; alcohol dehydrogenase, propanol-preferring: CLDAP_37300.
  cis-2-Chloro-4-carboxymethylenebut-2-en-1,4-olide <=> 2-Chloromaleylacetate. cis-2-Chloro-4-carboxymethylenebut-2-en-1,4-olide + H2O <=> 2-Chloromaleylacetate (R05511, EC 3.1.1.45). Catalysed by carboxymethylenebutenolidase: CLDAP_13410.
  4-Chlorocatechol <=> 5-Chloro-2-hydroxymuconic semialdehyde. 4-Chlorocatechol + Oxygen <=> 5-Chloro-2-hydroxymuconic semialdehyde (R05406, EC 1.13.11.2). Catalysed by catechol 2,3-dioxygenase: CLDAP_40990; catechol 2,3-dioxygenase: CLDAP_17340.
  Sorbitol 6-phosphate <=> Sorbose 1-phosphate. Sorbitol 6-phosphate + NADP+ <=> Sorbose 1-phosphate + NADPH + H+ (R03234, EC 1.1.1.-). Catalysed by L-sorbose 1-phosphate reductase: CLDAP_32180.
  Sorbitol 6-phosphate <=> D-Fructose 6-phosphate. Sorbitol 6-phosphate + NAD+ <=> D-Fructose 6-phosphate + NADH + H+ (R07133, EC 1.1.1.140). Catalysed by sorbitol-6-phosphate 2-dehydrogenase: CLDAP_26840, fabG (CLDAP_32190).
  L-Allothreonine <=> Glycine. L-Allothreonine <=> Glycine + Acetaldehyde (R06171, EC 4.1.2.48). Catalysed by threonine aldolase: CLDAP_34700.
  4-Fluoromuconolactone <=> 2-Maleylacetate. 4-Fluoromuconolactone + H2O <=> 2-Maleylacetate + Hydrofluoric acid (R08121, EC 3.1.1.45). Catalysed by carboxymethylenebutenolidase: CLDAP_13410.
  1D-chiro-Inositol <=> 1-Keto-D-chiro-inositol. 1D-chiro-Inositol + NAD+ <=> 1-Keto-D-chiro-inositol + NADH + H+ (R09951, EC 1.1.1.369). Catalysed by myo-inositol 2-dehydrogenase / D-chiro-inositol 1-dehydrogenase: iolG, CLDAP_34590.
  1-Keto-D-chiro-inositol <=> 2,4,6/3,5-Pentahydroxycyclohexanone (R09952, EC 5.3.99.11). Catalysed by 2-keto-myo-inositol isomerase: CLDAP_26120.
  Linamarin <=> Acetone cyanohydrin. Linamarin + H2O <=> Acetone cyanohydrin + beta-D-Glucose (R10040, EC 3.2.1.21). Catalysed by beta-glucosidase: CLDAP_09520; beta-glucosidase: CLDAP_00330, CLDAP_02840.
  Maltose 6'-phosphate <=> Maltose. Maltose 6'-phosphate + H2O <=> Maltose + Orthophosphate (R10486, EC 3.1.3.90). Catalysed by maltose 6'-phosphate phosphatase: CLDAP_14990.
  (S)-2-Aminobutanoate <=> 2-Oxobutanoate. (S)-2-Aminobutanoate + 2-Oxoglutarate <=> 2-Oxobutanoate + L-Glutamate (R10991, EC 2.6.1.42). Catalysed by branched-chain amino acid aminotransferase: dat, ilvE.
  (S)-2-Aminobutanoate <=> 2-Oxobutanoate. L-Alanine + 2-Oxobutanoate <=> Pyruvate + (S)-2-Aminobutanoate (R10992, EC 2.6.1.44). Catalysed by alanine-glyoxylate transaminase / (R)-3-amino-2-methylpropionate-pyruvate transaminase: CLDAP_00250.
  Triacylated phosphatidyl-myo-inositol tetramannoside <=> Triacylated phosphatidyl-myo-inositol pentamannoside. beta-D-Mannosylphosphodecaprenol + Triacylated phosphatidyl-myo-inositol tetramannoside <=> Decaprenol phosphate + Triacylated phosphatidyl-myo-inositol pentamannoside (R11997, EC 2.4.1.-). Catalysed by alpha-1,2-mannosyltransferase: CLDAP_10370.
  Acyl-[acyl-carrier protein] <=> Acyl phosphate. Acyl-[acyl-carrier protein] + Orthophosphate <=> Acyl phosphate + Acyl-carrier protein (R12240, EC 2.3.1.274). Catalysed by phosphate acyltransferase: plsX (CLDAP_08040).
  Daidzin <=> Daidzein. Daidzin + H2O <=> Daidzein + beta-D-Glucose (R13051, EC 3.2.1.21). Catalysed by beta-glucosidase: CLDAP_09520; beta-glucosidase: CLDAP_00330, CLDAP_02840.
  Acyl-[acyl-carrier protein] + Malonyl-[acyl-carrier protein] <=> 3-Oxoacyl-[acyl-carrier protein] + CO2 + Acyl-carrier protein (R02768, EC 2.3.1.179). Catalysed by 3-oxoacyl-[acyl-carrier-protein] synthase II: fabF.

## Other genes on the map
  atpB (CLDAP_05110): ATP synthase subunit a [K02108]
  atpF (CLDAP_05090): ATP synthase subunit b [K02109]
  atpE (CLDAP_05100): ATP synthase subunit c [K02110]
  atpA (CLDAP_05070): ATP synthase subunit alpha [K02111; EC 7.1.2.2, 7.2.2.1]
  atpD (CLDAP_05050): ATP synthase subunit beta [K02112; EC 7.1.2.2, 7.2.2.1]
  atpH (CLDAP_05080): ATP synthase subunit delta [K02113]
  atpC (CLDAP_05040): ATP synthase epsilon chain [K02114]
  atpG (CLDAP_05060): ATP synthase gamma chain [K02115]
  CLDAP_10610: putative cytochrome c oxidase subunit I [K02274; EC 7.1.1.9]
  cbaA (CLDAP_28410): bo3-type cytochrome c oxidase [K02274; EC 7.1.1.9]
  CLDAP_10620: putative cytochrome c oxidase subunit II [K02275; EC 7.1.1.9]
  CLDAP_28420: putative bo3-type cytochrome c oxidase [K02275; EC 7.1.1.9]
  CLDAP_10590: putative cytochrome c oxidase subunit III [K02276; EC 7.1.1.9]
  CLDAP_10600: hypothetical protein [K02277; EC 7.1.1.9]
  CLDAP_18170: putative oxidoreductase [K03885; EC 1.6.5.9]
  CLDAP_08140: putative penicillin-binding protein [K05515; EC 3.4.16.4]
  CLDAP_20440: putative phytoene dehydrogenase [K10210; EC 1.14.99.44]
  CLDAP_21560: hypothetical protein [K14340; EC 2.4.1.-]
  CLDAP_31350: hypothetical protein [K14340; EC 2.4.1.-]
  CLDAP_39220: hypothetical protein [K20257; EC 3.1.2.32]
  CLDAP_05470: hypothetical protein [K21162]
  CLDAP_19960: hypothetical protein [K21162]

## Modules complete in this genome
  Valine/isoleucine biosynthesis, pyruvate => valine / 2-oxobutanoate => isoleucine (M00019)
  Cysteine biosynthesis, serine => cysteine (M00021)
  Shikimate pathway, phosphoenolpyruvate + erythrose-4P => chorismate (M00022)
  Tryptophan biosynthesis, chorismate => tryptophan (M00023)
  C10-C20 isoprenoid biosynthesis, bacteria (M00364)
  C10-C20 isoprenoid biosynthesis, archaea (M00365)
  Histidine biosynthesis, PRPP => histidine (M00026)
  Ornithine biosynthesis, glutamate => ornithine (M00028)
  Lysine biosynthesis, mediated by LysW, 2-aminoadipate => lysine (M00031)
  De novo purine biosynthesis, PRPP + glutamine => IMP (M00048)
  Adenine ribonucleotide biosynthesis, IMP => ADP,ATP (M00049)
  Guanine ribonucleotide biosynthesis, IMP => GDP,GTP (M00050)
  Pyrimidine ribonucleotide biosynthesis, UMP => UDP/UTP,CDP/CTP (M00052)
  Deoxyribonucleotide biosynthesis, ADP/GDP/CDP/UDP => dATP/dGTP/dCTP/dUTP (M00053)
  beta-Oxidation, acyl-CoA synthesis (M00086)
  C1-unit interconversion, prokaryotes (M00140)
  C1-unit interconversion, eukaryotes (M00141)
  Histidine degradation, histidine => N-formiminoglutamate => glutamate (M00045)
  Citrate cycle, first carbon oxidation, oxaloacetate => 2-oxoglutarate (M00010)
  Citrate cycle, second carbon oxidation, 2-oxoglutarate => oxaloacetate (M00011)
  Glyoxylate cycle (M00012)
  Glycolysis, core module involving three-carbon compounds (M00002)
  Gluconeogenesis, oxaloacetate => fructose-6P (M00003)
  Pentose phosphate pathway (Pentose phosphate cycle) (M00004)
  PRPP biosynthesis, ribose-5P => PRPP (M00005)
  Pentose phosphate pathway, oxidative phase, glucose-6P => ribulose-5P (M00006)
  Glycolysis (Embden-Meyerhof pathway), glucose => pyruvate (M00001)
  Pentose phosphate pathway, non-oxidative phase, fructose-6P => ribose-5P (M00007)
  Citrate cycle (TCA cycle, Krebs cycle) (M00009)
  Proline biosynthesis, glutamate => proline (M00015)
  Methionine biosynthesis, aspartate => homoserine => methionine (M00017)
  Threonine biosynthesis, aspartate => homoserine => threonine (M00018)
  Lycopene biosynthesis, geranylgeranyl-PP => lycopene (M00097)
  Acylglycerol degradation (M00098)
  Cytochrome c oxidase, prokaryotes (M00155)
  UDP-Glc biosynthesis, Glc => UDP-Glc (M00549)
  Glycine cleavage system (M00621)
  UDP-Gal biosynthesis, Gal => UDP-Gal (M00554)
  Isoleucine biosynthesis, threonine => 2-oxobutanoate => isoleucine (M00570)
  Catechol meta-cleavage, catechol => acetyl-CoA / 4-methylcatechol => propanoyl-CoA (M00569)
  F-type ATPase, prokaryotes and chloroplasts (M00157)
  Leucine biosynthesis, 2-oxoisovalerate => 2-oxoisocaproate (M00432)
  CAM (Crassulacean acid metabolism), dark (M00168)
  Pyruvate oxidation, pyruvate => acetyl-CoA (M00307)
  beta-Oxidation (M00087)
  CAM (Crassulacean acid metabolism), light (M00169)
  Arginine biosynthesis, ornithine => arginine (M00844)
  dTDP-L-Rha biosynthesis, Glc-1P => dTDP-L-Rha (M00793)
  Glycogen biosynthesis, glucose-1P => glycogen/starch (M00854)
  Molybdenum cofactor biosynthesis, GTP => molybdenum cofactor (M00880)
  Proline degradation, proline => glutamate (M00970)
  Pyridoxal phosphate biosynthesis, R5P + glyceraldehyde-3P + glutamine => pyridoxal-P (M00916)
  GDP-D-Rha4N biosynthesis, Fru-6P => GDP-D-Rha4N (M01006)
  GDP-Man biosynthesis, Fru-6P => GDP-Man (M01000)
  GDP-D-Rha biosynthesis, GDP-Man => GDP-D-Rha (M01018)

## Related pathways
  Glycolysis / Gluconeogenesis; Citrate cycle (TCA cycle); Pentose phosphate pathway; Pentose and glucuronate interconversions; Fructose and mannose metabolism; Galactose metabolism; Ascorbate and aldarate metabolism; Fatty acid biosynthesis; Fatty acid degradation; Mycolic acid biosynthesis; Ubiquinone and other terpenoid-quinone biosynthesis; Oxidative phosphorylation; Arginine biosynthesis; Purine metabolism; Pyrimidine metabolism; Alanine, aspartate and glutamate metabolism; Glycine, serine and threonine metabolism; Monobactam biosynthesis; Cysteine and methionine metabolism; Valine, leucine and isoleucine degradation; Valine, leucine and isoleucine biosynthesis; Lysine biosynthesis; Lysine degradation; Penicillin and cephalosporin biosynthesis; Arginine and proline metabolism; Carbapenem biosynthesis; Histidine metabolism; Tyrosine metabolism; Phenylalanine metabolism; Chlorocyclohexane and chlorobenzene degradation; Benzoate degradation; Fluorobenzoate degradation; Tryptophan metabolism; Phenylalanine, tyrosine and tryptophan biosynthesis; Novobiocin biosynthesis; Phenazine biosynthesis; beta-Alanine metabolism; Taurine and hypotaurine metabolism; Phosphonate and phosphinate metabolism; Selenocompound metabolism; Cyanoamino acid metabolism; D-Amino acid metabolism; Glutathione metabolism; Starch and sucrose metabolism; Other glycan degradation; Amino sugar and nucleotide sugar metabolism; Streptomycin biosynthesis; Polyketide sugar unit biosynthesis; Acarbose and validamycin biosynthesis; Lipopolysaccharide biosynthesis; O-Antigen nucleotide sugar biosynthesis; O-Antigen repeat unit biosynthesis; Exopolysaccharide biosynthesis; Peptidoglycan biosynthesis; Teichoic acid biosynthesis; Glycerolipid metabolism; Inositol phosphate metabolism; Glycerophospholipid metabolism; Arabinogalactan biosynthesis - Mycobacterium; alpha-Linolenic acid metabolism; Sphingolipid metabolism; Pyruvate metabolism; Dioxin degradation; Xylene degradation; Toluene degradation; Chloroalkane and chloroalkene degradation; Naphthalene degradation; Aminobenzoate degradation; Glyoxylate and dicarboxylate metabolism; Propanoate metabolism; Styrene degradation; Butanoate metabolism; C5-Branched dibasic acid metabolism; One carbon pool by folate; Methane metabolism; Carbon fixation by Calvin cycle; Other carbon fixation pathways; Thiamine metabolism; Riboflavin metabolism; Vitamin B6 metabolism; Nicotinate and nicotinamide metabolism; Pantothenate and CoA biosynthesis; Biotin metabolism; Lipoic acid metabolism; Folate biosynthesis; Porphyrin metabolism; Terpenoid backbone biosynthesis; Limonene degradation; Carotenoid biosynthesis; Pinene, camphor and geraniol degradation; Nitrogen metabolism; Sulfur metabolism; Caprolactam degradation; Degradation of flavonoids; Biosynthesis of various plant secondary metabolites; Biosynthesis of type II polyketide products
